Peptide metabolism in Treponema vincentii ATCC 35580
Subsystem of AGORA2 Treponema vincentii ATCC 35580, a genome-scale metabolic model of Treponema vincentii ATCC 35580, version 2.01. It holds 18 reactions and 2 genes.

1. Hydrolysis of L-alanyl-L-aspartate (ALAASP1c), EC 3.4.11.23
   L-alanyl-L-aspartate + Water <=> L-alanine + L-aspartate  (cytosol)
   Genes: TREVI0001_RS00755 or TREVI0001_RS04275

2. Hydrolysis of L-alanyl-L-glutamine (ALAGLN1c), EC 3.4.11.23
   L-alanyl-L-glutamine + Water <=> L-alanine + L-glutamine  (cytosol)
   Genes: TREVI0001_RS00755 or TREVI0001_RS04275

3. Hydrolysis of L-alanyl-L-glutamate (ALAGLU1c), EC 3.4.11.23
   L-alanyl-L-glutamate + Water <=> L-alanine + L-glutamate  (cytosol)
   Genes: TREVI0001_RS00755 or TREVI0001_RS04275

4. Hydrolysis of L-alanylglycine (ALAGLY1c), EC 3.4.11.23
   L-alanylglycine + Water <=> L-alanine + Glycine  (cytosol)
   Genes: TREVI0001_RS00755 or TREVI0001_RS04275

5. Hydrolysis of L-alanyl-L-histidine (ALAHIS1c), EC 3.4.11.23
   L-alanyl-L-histidine + Water <=> L-alanine + L-histidine  (cytosol)
   Genes: TREVI0001_RS00755 or TREVI0001_RS04275

6. Hydrolysis of L-alanyl-L-leucine (ALALEU1c), EC 3.4.11.23
   L-alanyl-L-leucine + Water <=> L-alanine + L-leucine  (cytosol)
   Genes: TREVI0001_RS00755 or TREVI0001_RS04275

7. Hydrolysis of L-alanyl-L-threonine (ALATHR1c), EC 3.4.11.23
   L-alanyl-L-threonine + Water <=> L-alanine + L-threonine  (cytosol)
   Genes: TREVI0001_RS00755 or TREVI0001_RS04275

8. Hydrolysis of L-methionyl-L-alanine (METALA1c), EC 3.4.11.23
   Water + L-methionyl-L-alanine <=> L-alanine + L-methionine  (cytosol)
   Genes: TREVI0001_RS00755 or TREVI0001_RS04275

9. Hydrolysis of Glycyl-L-methionine (GLYMET1c), EC 3.4.11.23
   Glycyl-L-methionine + Water <=> Glycine + L-methionine  (cytosol)
   Genes: TREVI0001_RS00755 or TREVI0001_RS04275

10. Hydrolysis of Glycyl-L-asparagine (GLYASN1c), EC 3.4.11.23
   Glycyl-L-asparagine + Water <=> L-asparagine + Glycine  (cytosol)
   Genes: TREVI0001_RS00755 or TREVI0001_RS04275

11. Hydrolysis of Glycyl-L-aspartate (GLYASP1c), EC 3.4.11.23
   Glycyl-L-aspartate + Water <=> L-aspartate + Glycine  (cytosol)
   Genes: TREVI0001_RS00755 or TREVI0001_RS04275

12. Hydrolysis of Glycyl-L-glutamine (GLYGLN1c), EC 3.4.11.23
   Glycyl-L-glutamine + Water <=> L-glutamine + Glycine  (cytosol)
   Genes: TREVI0001_RS00755 or TREVI0001_RS04275

13. Hydrolysis of Glycyl-L-glutamate (GLYGLU1c), EC 3.4.11.23
   Glycyl-L-glutamate + Water <=> L-glutamate + Glycine  (cytosol)
   Genes: TREVI0001_RS00755 or TREVI0001_RS04275

14. Hydrolysis of Glycylleucine (GLYLEUHYDROc), EC 3.4.11.2
   Glycylleucine + Water <=> Glycine + L-leucine  (cytosol)
   Genes: TREVI0001_RS00755 or TREVI0001_RS04275

15. Hydrolysis of Glycylphenylalanine (GLYPHEHYc), EC 3.4.11.2
   Glycylphenylalanine + Water <=> Glycine + L-phenylalanine  (cytosol)
   Genes: TREVI0001_RS00755 or TREVI0001_RS04275

16. Hydrolysis of Prolylglycine (GLYPROPRO1c), EC 3.4.13.18
   Glycylproline + Water <=> Glycine + L-proline  (cytosol)
   Genes: TREVI0001_RS00755 or TREVI0001_RS04275

17. Hydrolysis of Glycyl-L-tyrosine (GLYTYR1c), EC 3.4.11.23
   Glycyl-L-tyrosine + Water <=> Glycine + L-tyrosine  (cytosol)
   Genes: TREVI0001_RS00755 or TREVI0001_RS04275

18. Gly-Cys aminopeptidase (AMPTASEGC)
   Gly-Cys + Water => L-cysteine + Glycine  (cytosol)
   Genes: TREVI0001_RS00755 or TREVI0001_RS04275